Pathway: Oxidative phosphorylation - Calothrix sp. PCC 7507
KEGG pathway calo00190
Organism: Calothrix sp. PCC 7507 (Prokaryotes > Bacteria > Cyanobacteriota > Calothrix)
Derived from the reference map by orthology, which does not show that the pathway is active here.
Class: Metabolism > Energy metabolism

Reactions:
- Ubiquinone + NADH + H+ => Ubiquinol + NAD+. Ubiquinone + NADH + H+ + 4 H+ <=> Ubiquinol + NAD+ + 4 H+ (R11945, EC 7.1.1.2). Catalysed by NAD(P)H-quinone oxidoreductase subunit 1: Cal7507_2383; NAD(P)H-quinone oxidoreductase subunit 2: Cal7507_4743; NAD(P)H-quinone oxidoreductase subunit 4: Cal7507_0762, Cal7507_1059, Cal7507_1722, Cal7507_1936, Cal7507_2207; NAD(P)H-quinone oxidoreductase subunit 4L: Cal7507_2386; NAD(P)H-quinone oxidoreductase subunit 5: Cal7507_0761, Cal7507_1060, Cal7507_1933; NAD(P)H-quinone oxidoreductase subunit 6: Cal7507_2385; NAD(P)H-quinone oxidoreductase subunit I: Cal7507_2384.

Other genes on the map:
- Cal7507_1702: NADH dehydrogenase subunit
- Cal7507_1972: NADH dehydrogenase subunit
- Cal7507_1704: NADH dehydrogenase subunit

Modules complete in this genome:
- NAD(P)H:quinone oxidoreductase, chloroplasts and cyanobacteria (M00145)
- Cytochrome c oxidase, prokaryotes (M00155)
- F-type ATPase, prokaryotes and chloroplasts (M00157)
